A KEGG organism pathway
Organism: Chlamydia trachomatis G/11074 (Prokaryotes > Bacteria > Chlamydiota > Chlamydia)
Genes are placed on KEGG's reference pathway by orthology. The organism may not use every step.

Reactions
* Sulfite <=> Hydrogen sulfide. Hydrogen sulfide + 3 NADP+ + 3 H2O <=> Sulfite + 3 NADPH + 3 H+ (R00858, EC 1.8.1.2). Catalysed by sulfite reductase (NADPH) flavoprotein alpha-component: G11074_02260.
* 3'-Phosphoadenylyl sulfate => Adenylyl sulfate. 3'-Phosphoadenylyl sulfate + H2O <=> Adenylyl sulfate + Orthophosphate (R00508, EC 3.1.3.7). Catalysed by 3'(2'), 5'-bisphosphate nucleotidase: G11074_04095.

Compounds on the reference map, across all species
Acetate; Succinate; 3'-Phosphoadenylyl sulfate; Adenosine 3',5'-bisphosphate; Sulfate; L-Serine; Acetaldehyde; Sulfur; Sulfite; L-Cysteine; L-Homocysteine; Adenylyl sulfate; Taurine; L-Homoserine; Hydrogen sulfide; Thiosulfate; Methanethiol; Dimethyl sulfide; O-Acetyl-L-serine; O-Succinyl-L-homoserine; Trithionate; Tetrathionate; 2-(Methylthio)ethanesulfonate; S,S-Dimethyl-beta-propiothetin; 3-(Methylthio)propanoate; Dimethyl sulfone; Dimethyl sulfoxide; Methanesulfonic acid; Alkanesulfonate; S-Sulfanylglutathione; Polysulfide; 3-(Methylthio)propanoyl-CoA; 3-(Methylthio)acryloyl-CoA; Protein-trisulfide

Name of this pathway: Sulfur metabolism - Chlamydia trachomatis G/11074
KEGG pathway ctn00920
Class: Metabolism > Energy metabolism

Sulfur is an essential element for life and the metabolism of organic sulfur compounds plays an important role in the global sulfur cycle. Sulfur occurs in various oxidation states ranging from +6 in sulfate to -2 in sulfide (H2S). Sulfate reduction can occur in both an energy consuming assimilatory pathway and an energy producing dissimilatory pathway. The assimilatory pathway, which is found in a wide range of organisms, produces reduced sulfur compounds for the biosynthesis of S-containing amino acids and does not lead to direct excretion of sulfide. In the dissimilatory pathway, which is restricted to obligatory anaerobic bacterial and archaeal lineages, sulfate (or sulfur) is the terminal electron acceptor of the respiratory chain producing large quantities of inorganic sulfide. Both pathways start from the activation of sulfate by reaction with ATP to form adenylyl sulfate (APS). In the assimilatory pathway APS is converted to 3'-phosphoadenylyl sulfate (PAPS) and then reduced to sulfite, and sulfite is further reduced to sulfide by the assimilatory sulfite reductase. In the dissimilatory pathway APS is directly reduced to sulfite, and sulfite is further reduced to sulfide by the dissimilatory sulfite reductase. The capacity for oxidation of sulfur is quite widespread among bacteria and archaea, comprising phototrophs and chemolithoautotrophs. The SOX (sulfur-oxidation) system is a well-known sulfur oxidation pathway and is found in both photosynthetic and non-photosynthetic sulfur-oxidizing bacteria. Green sulfur bacteria and purple sulfur bacteria carry out anoxygenic photosynthesis with reduced sulfur compounds such as sulfide and elemental sulfur, as well as thiosulfate (in some species with the SOX system), as the electron donor for photoautotrophic growth. In some chemolithoautotrophic sulfur oxidizers (such as Thiobacillus denitrificans), it has been suggested that dissimilatory sulfur reduction enzymes operate in the reverse direction, forming a sulfur oxidation pathway from sulfite to APS and then to sulfate.

Related pathways
* Glycine, serine and threonine metabolism; Cysteine and methionine metabolism; Methane metabolism
